Cardiolipin Biosynthesis CL(i-12:0/a-13:0/i-22:0/25:0) (SMP0357391)

Organism: Homo sapiens
Category: Metabolite Pathway / Metabolic

Description:
Cardiolipin (CL) is an important component of the inner mitochondrial membrane where it constitutes about 20% of the total lipid composition. It is essential for the optimal function of numerous enzymes that are involved in mitochondrial energy metabolism (Wikipedia). Cardiolipin biosynthesis occurs mainly in the mitochondria, but there also exists an alternative synthesis route for CDP-diacylglycerol that takes place in the endoplasmic reticulum. This second route may supplement this pathway. All membrane-localized enzymes are coloured dark green in the image. First, dihydroxyacetone phosphate (or glycerone phosphate) from glycolysis is used by the cytosolic enzyme glycerol-3-phosphate dehydrogenase [NAD(+)] to synthesize sn-glycerol 3-phosphate. Second, the mitochondrial outer membrane enzyme glycerol-3-phosphate acyltransferase esterifies an acyl-group to the sn-1 position of sn-glycerol 3-phosphate to form 1-acyl-sn-glycerol 3-phosphate (lysophosphatidic acid or LPA). Third, the enzyme 1-acyl-sn-glycerol-3-phosphate acyltransferase converts LPA into phosphatidic acid (PA or 1,2-diacyl-sn-glycerol 3-phosphate) by esterifying an acyl-group to the sn-2 position of the glycerol backbone. PA is then transferred to the inner mitochondrial membrane to continue cardiolipin synthesis. Fourth, magnesium-dependent phosphatidate cytidylyltransferase catalyzes the conversion of PA into CDP-diacylglycerol. Fifth, CDP-diacylglycerol--glycerol-3-phosphate 3-phosphatidyltransferase synthesizes phosphatidylglycerophosphate (PGP). Sixth, phosphatidylglycerophosphatase and protein-tyrosine phosphatase dephosphorylates PGP to form phosphatidylglycerol (PG). Last, cardiolipin synthase catalyzes the synthesis of cardiolipin by transferring a phosphatidyl group from a second CDP-diacylglycerol to PG. It requires a divalent metal cation cofactor.

Reactions among these elements:
1. Dihydroxyacetone phosphate + NADH => Glycerol 3-phosphate + NAD; enzyme: Glycerol-3-phosphate dehydrogenase [NAD(+)], cytoplasmic (GPD1)
2. Isododecanoyl-CoA + Glycerol 3-phosphate => Coenzyme A + LysoPA(i-12:0/0:0); enzyme: Glycerol-3-phosphate acyltransferase (GPAM)
3. LysoPA(i-12:0/0:0) + Anteisotridecanoyl-CoA => PA(i-12:0/a-13:0) + Coenzyme A; enzyme: 1-Acyl-sn-glycerol-3-phosphate acyltransferase epsilon (AGPAT5)
4. Cytidine triphosphate + PA(i-12:0/a-13:0) => Pyrophosphate + CDP-DG(i-12:0/a-13:0); enzyme: Phosphatidate cytidylyltransferase 2 (CDS2)
5. CDP-DG(i-12:0/a-13:0) + Glycerol 3-phosphate => PGP(i-12:0/a-13:0) + Cytidine monophosphate; enzyme: CDP-diacylglycerol--glycerol-3-phosphate 3-phosphatidyltransferase, mitochondrial (PGS1)

Proteins:
Glycerol-3-phosphate dehydrogenase [NAD(+)], cytoplasmic (GPD1, P21695); 1-Acyl-sn-glycerol-3-phosphate acyltransferase epsilon (AGPAT5, Q9NUQ2); Phosphatidate cytidylyltransferase 2 (CDS2, O95674); CDP-diacylglycerol--glycerol-3-phosphate 3-phosphatidyltransferase, mitochondrial (PGS1, Q32NB8); Phosphatidylglycerophosphatase and protein-tyrosine phosphatase 1 (PTPMT1, Q8WUK0); Cardiolipin synthase (CRLS1, Q9UJA2); Glycerol-3-phosphate acyltransferase

Genes in the diagram:
GPAM

Metabolites:
Anteisotridecanoyl-CoA; CDP-DG(i-12:0/a-13:0); Coenzyme A; Cytidine monophosphate; Cytidine triphosphate; Dihydroxyacetone phosphate; Glycerol 3-phosphate; Hydrogen Ion; Isododecanoyl-CoA; LysoPA(i-12:0/0:0); NAD; NADH; PA(i-12:0/a-13:0); PG(16:0/16:0); PGP(i-12:0/a-13:0); Phosphate; Pyrophosphate; Water

References:
PMID 16678169, PMID 21173190, PMID 22409430, PMID 16460752, PMID 24549054, PMID 7772607, PMID 14702039, PMID 17974005